Pathway: Phosphotransferase system (PTS) - Oceanimonas sp. AH20CE76
KEGG pathway ocj02060
Organism: Oceanimonas sp. AH20CE76 (Prokaryotes > Bacteria > other Gammaproteobacteria > Oceanimonas)
Projected from a reference pathway through KEGG orthologs, so not all of it need apply to this organism.
Only part of this genome's gene assignments is listed here.
Class: Environmental Information Processing > Membrane transport

Interactions and regulation (reference wiring, genes placed by orthology)
  Key: -> activation, -| inhibition, => induced expression, =| repressed expression, --- binding, -+- dissociation, ..> indirect effect, -/- lost interaction, ... state change.
  D-Glucose is linked to crr (relation type not given)
  crr is linked to D-Glucose 6-phosphate (relation type not given)
  pfkB is linked to beta-D-Fructose 1,6-bisphosphate (relation type not given)
  N-Acetyl-D-glucosamine is linked to nagE (relation type not given)
  nagE is linked to N-Acetyl-D-glucosamine 6-phosphate (relation type not given)
  Maltose/D-Glucose is linked to crr (relation type not given)
  crr is linked to Maltose 6'-phosphate/D-Glucose 6-phosphate (relation type not given)
  Arbutin/Salicin/Cellobiose is linked to crr (relation type not given)
  crr is linked to Arbutin 6-phosphate/Salicin 6-phosphate/6-Phospho-beta-D-glucosyl-(1,4)-D-glucose (relation type not given)
  Nitrogen is linked to ptsN (relation type not given)
  alpha,alpha-Trehalose is linked to crr (relation type not given)
  crr is linked to alpha,alpha'-Trehalose 6-phosphate (relation type not given)
  N-Acetylmuramate is linked to crr (relation type not given)
  crr is linked to N-Acetylmuramic acid 6-phosphate (relation type not given)

Genes
  pfkB (N2M06_09395): 1-phosphofructokinase [K00882; EC 2.7.1.56]
  crr (N2M06_04865): sugar PTS system EIIA component [K02777; EC 2.7.1.-]
  nagE (N2M06_09510): N-acetylglucosamine PTS system EIICBA or EIICB component [K02804; EC 2.7.1.193]
  ptsN (N2M06_14325): nitrogen PTS system EIIA component [K02806; EC 2.7.1.-]
  ptsP (N2M06_09400): multiphosphoryl transfer protein [K23993; EC 2.7.3.9, 2.7.1.202]
